AGORA2 Enterococcus faecalis B1843: Vitamin B2 metabolism
Organism: Enterococcus faecalis B1843
6 reactions and 7 genes.

reaction | equation | compartment | EC | gene rule | PMID
Ferroxidase | 4 Fe2+ + 4 H+ + O2 → 4 Fe3+ + 2 H2O | cytosol | 1.16.3.1 | S9M_RS20200 or S9M_RS07035 | -
GTP diphosphokinase | ATP + GTP → AMP + Guanosine 3-diphosphate 5-triphosphate + H+ | cytosol | 2.7.6.5 | S9M_RS13610 or S9M_RS16520 | -
5-Nucleotidase (dTMP) | H2O + NMN → phosphate + N-Ribosylnicotinamide | cytosol | 3.1.3.35, 3.1.3.5, 3.1.3.89 | S9M_RS04515 | -
pyrimidine phosphatase | 5-Amino-6-(5-phosphoribitylamino)uracil + H2O → 4-(1-D-Ribitylamino)-5-aminouracil + phosphate | cytosol | 3.1.3.- | 1157352.3.1007.peg | -
Riboflavin Kinase | ATP + Riboflavin → ADP + FMN + H+ | cytosol | 2.7.1.26 | 1157352.3.1251_17_19.peg | -
FMN Adenylyltransferase | ATP + FMN + H+ → FAD + Diphosphate | cytosol | 2.7.7.2 | 1157352.3.1251_17_19.peg | -

Genes: S9M_RS20200, S9M_RS07035, 1157352.3.1251_17_19.peg, S9M_RS13610, S9M_RS16520, S9M_RS04515, 1157352.3.1007.peg